Pathway: Microbial metabolism in diverse environments - Rhizosphaericola mali (part 2 of 2)
KEGG pathway arac01120
Organism: Rhizosphaericola mali (Prokaryotes > Bacteria > Bacteroidota > Rhizosphaericola)
Projected from a reference pathway through KEGG orthologs, so not all of it need apply to this organism.

Further reactions:
- Succinate semialdehyde <=> Succinate. Succinate semialdehyde + NAD+ + H2O <=> Succinate + NADH + H+ (R00713, EC 1.2.1.16). Catalysed by succinate-semialdehyde dehydrogenase / glutarate-semialdehyde dehydrogenase: E0W69_004325, E0W69_012360.
- Succinate semialdehyde <=> Succinate. Succinate semialdehyde + NADP+ + H2O <=> Succinate + NADPH + H+ (R00714, EC 1.2.1.16, 1.2.1.79). Catalysed by succinate-semialdehyde dehydrogenase / glutarate-semialdehyde dehydrogenase: E0W69_004325, E0W69_012360.
- L-Glutamate <=> L-Glutamine. 2 L-Glutamate + NADP+ <=> L-Glutamine + 2-Oxoglutarate + NADPH + H+ (R00114, EC 1.4.1.13). Catalysed by glutamate synthase (NADPH) large chain: gltB; glutamate synthase (NADPH) small chain: E0W69_000935.
- 2-Oxoglutarate <=> Succinyl-CoA. 2-Oxoglutarate + CoA + NAD+ <=> Succinyl-CoA + CO2 + NADH + H+ (R08549, EC 1.2.1.105). Catalysed by 2-oxoglutarate dehydrogenase E1 component: E0W69_015570; dihydrolipoyl dehydrogenase: lpdA; 2-oxoglutarate dehydrogenase E2 component (dihydrolipoamide succinyltransferase): E0W69_002085, odhB (E0W69_015575).
- L-Glutamate <=> L-Glutamyl-tRNA(Glu). tRNA(Glu) + L-Glutamate + ATP <=> L-Glutamyl-tRNA(Glu) + Diphosphate + AMP (R05578, EC 6.1.1.17). Catalysed by glutamyl-tRNA synthetase: E0W69_018575.
- L-Glutamyl-tRNA(Glu) <=> (S)-4-Amino-5-oxopentanoate. L-Glutamyl-tRNA(Glu) + NADPH + H+ <=> (S)-4-Amino-5-oxopentanoate + tRNA(Glu) + NADP+ (R04109, EC 1.2.1.70). Catalysed by glutamyl-tRNA reductase: hemA (E0W69_013195).
- (S)-4-Amino-5-oxopentanoate <=> 5-Aminolevulinate. 5-Aminolevulinate <=> (S)-4-Amino-5-oxopentanoate (R02272, EC 5.4.3.8). Catalysed by glutamate-1-semialdehyde 2,1-aminomutase: hemL (E0W69_018810).
- 5-Aminolevulinate <=> Porphobilinogen. 2 5-Aminolevulinate <=> Porphobilinogen + 2 H2O (R00036, EC 4.2.1.24). Catalysed by porphobilinogen synthase: hemB (E0W69_013170).
- Porphobilinogen <=> Hydroxymethylbilane. 4 Porphobilinogen + H2O <=> Hydroxymethylbilane + 4 Ammonia (R00084, EC 2.5.1.61). Catalysed by hydroxymethylbilane synthase: hemC (E0W69_013190).
- Hydroxymethylbilane <=> Uroporphyrinogen III. Hydroxymethylbilane <=> Uroporphyrinogen III + H2O (R03165, EC 4.2.1.75). Catalysed by uroporphyrinogen-III synthase: E0W69_013185, E0W69_015390.
- Uroporphyrinogen III <=> Precorrin 2. 2 S-Adenosyl-L-methionine + Uroporphyrinogen III <=> 2 S-Adenosyl-L-homocysteine + Precorrin 2 (R03194, EC 2.1.1.107). Catalysed by uroporphyrin-III C-methyltransferase: cobA (E0W69_020020).
- Isocitrate <=> Glyoxylate. Isocitrate <=> Succinate + Glyoxylate (R00479, EC 4.1.3.1). Catalysed by isocitrate/methylisocitrate lyase: aceA (E0W69_001460).
- 3-Phospho-D-glycerate <=> 3-Phosphonooxypyruvate. 3-Phospho-D-glycerate + NAD+ <=> 3-Phosphonooxypyruvate + NADH + H+ (R01513, EC 1.1.1.95). Catalysed by D-3-phosphoglycerate dehydrogenase / 2-oxoglutarate reductase: serA (E0W69_011925), E0W69_019385.
- Glycerone phosphate <=> Methylglyoxal. Glycerone phosphate <=> Methylglyoxal + Orthophosphate (R01016, EC 4.2.3.3). Catalysed by methylglyoxal synthase: E0W69_003875.
- D-Fructose 6-phosphate <=> D-Erythrose 4-phosphate. D-Fructose 6-phosphate + Orthophosphate <=> Acetyl phosphate + D-Erythrose 4-phosphate + H2O (R00761, EC 4.1.2.22). Catalysed by xylulose-5-phosphate/fructose-6-phosphate phosphoketolase: E0W69_002615, E0W69_004875.
- D-Ribose 5-phosphate <=> 5-Phospho-alpha-D-ribose 1-diphosphate. ATP + D-Ribose 5-phosphate <=> AMP + 5-Phospho-alpha-D-ribose 1-diphosphate (R01049, EC 2.7.6.1). Catalysed by ribose-phosphate pyrophosphokinase: E0W69_014035, E0W69_019275.
- Hydrogen sulfide + O-Acetyl-L-serine <=> Acetate + L-Cysteine. O-Acetyl-L-serine + Hydrogen sulfide <=> L-Cysteine + Acetate (R00897, EC 2.5.1.47). Catalysed by cysteine synthase: E0W69_012225.
- L-Serine <=> 5,10-Methylenetetrahydromethanopterin. L-Serine + 5,6,7,8-Tetrahydromethanopterin <=> 5,10-Methylenetetrahydromethanopterin + Glycine + H2O (R09099, EC 2.1.2.1). Catalysed by glycine hydroxymethyltransferase: E0W69_019980.
- 2-Phospho-D-glycerate <=> 3-Phospho-D-glycerate (R01518, EC 5.4.2.11, 5.4.2.12). Catalysed by 2,3-bisphosphoglycerate-dependent phosphoglycerate mutase: E0W69_010090; 2,3-bisphosphoglycerate-independent phosphoglycerate mutase: E0W69_002470.
- alpha-D-Glucose 6-phosphate <=> beta-D-Fructose 6-phosphate (R02740, EC 5.3.1.9). Catalysed by glucose-6-phosphate isomerase: E0W69_013870.
- 4-Hydroxybenzoate <=> Phenol. 4-Hydroxybenzoate <=> Phenol + CO2 (R01238, EC 4.1.1.61). Catalysed by flavin prenyltransferase: E0W69_000370.
- D-Gluconic acid <=> 6-Phospho-D-gluconate. ATP + D-Gluconic acid <=> ADP + 6-Phospho-D-gluconate (R01737, EC 2.7.1.12). Catalysed by gluconokinase: E0W69_018610.
- 2-Dehydro-3-deoxy-D-gluconate <=> (4S)-4,6-Dihydroxy-2,5-dioxohexanoate. 2-Dehydro-3-deoxy-D-gluconate + NAD+ <=> (4S)-4,6-Dihydroxy-2,5-dioxohexanoate + NADH + H+ (R01542, EC 1.1.1.127). Catalysed by 2-dehydro-3-deoxy-D-gluconate 5-dehydrogenase: kduD (E0W69_003735).
- L-Aspartate 4-semialdehyde <=> (2S,4S)-4-Hydroxy-2,3,4,5-tetrahydrodipicolinate. L-Aspartate 4-semialdehyde + Pyruvate <=> (2S,4S)-4-Hydroxy-2,3,4,5-tetrahydrodipicolinate + H2O (R10147, EC 4.3.3.7). Catalysed by 4-hydroxy-tetrahydrodipicolinate synthase: E0W69_002485.
- 3-Hydroxypimeloyl-CoA <=> 3-Oxopimeloyl-CoA. 3-Hydroxypimeloyl-CoA + NAD+ <=> 3-Oxopimeloyl-CoA + NADH + H+ (R05305, EC 1.1.1.35). Catalysed by 3-hydroxyacyl-CoA dehydrogenase: E0W69_012285.
- 3-Oxopimeloyl-CoA <=> Glutaryl-CoA. 3-Oxopimeloyl-CoA + CoA <=> Glutaryl-CoA + Acetyl-CoA (R05586, EC 2.3.1.16). Catalysed by acetyl-CoA acyltransferase: E0W69_012290.
- Ammonia <=> L-Glutamine. ATP + L-Glutamate + Ammonia <=> ADP + Orthophosphate + L-Glutamine (R00253, EC 6.3.1.2). Catalysed by glutamine synthetase: E0W69_019430.
- 3'-Phosphoadenylyl sulfate <=> Adenylyl sulfate. 3'-Phosphoadenylyl sulfate + H2O <=> Adenylyl sulfate + Orthophosphate (R00508, EC 3.1.3.7). Catalysed by bifunctional oligoribonuclease and PAP phosphatase NrnA: E0W69_007245.
- O-Succinyl-L-homoserine + Hydrogen sulfide <=> L-Homocysteine + Succinate (R01288, EC 2.5.1.-). Catalysed by O-succinylhomoserine sulfhydrylase: E0W69_002405.
- Thiosulfate <=> Sulfite. Thiosulfate + Cyanide ion <=> Sulfite + Thiocyanate (R01931, EC 2.8.1.1). Catalysed by thiosulfate sulfurtransferase: E0W69_002805.
- UDP-glucose <=> UDP-glucuronate. UDP-glucose + H2O + 2 NAD+ <=> UDP-glucuronate + 2 NADH + 2 H+ (R00286, EC 1.1.1.22). Catalysed by UDPglucose 6-dehydrogenase: E0W69_011790.
- O-Phospho-L-serine <=> L-Serine. O-Phospho-L-serine + H2O <=> L-Serine + Orthophosphate (R00582, EC 3.1.3.3). Catalysed by phosphoserine phosphatase: serB (E0W69_010225).
- Ethanol <=> Acetaldehyde. Ethanol + NADP+ <=> Acetaldehyde + NADPH + H+ (R00746, EC 1.1.1.2). Catalysed by alcohol dehydrogenase (NADP+): E0W69_006970, E0W69_006995, E0W69_010395, E0W69_012550.
- Ethanol <=> Acetaldehyde. Ethanol + NAD+ <=> Acetaldehyde + NADH + H+ (R00754, EC 1.1.1.1). Catalysed by alcohol dehydrogenase, propanol-preferring: adhP (E0W69_000265).
- D-Fructose 1-phosphate <=> Glycerone phosphate. D-Fructose 1-phosphate <=> Glycerone phosphate + D-Glyceraldehyde (R02568, EC 4.1.2.13). Catalysed by fructose-bisphosphate aldolase, class II: fbaA; fructose-bisphosphate aldolase, class I: E0W69_018355.
- D-Glucose 1-phosphate <=> alpha-D-Glucose. D-Glucose 1-phosphate + H2O <=> alpha-D-Glucose + Orthophosphate (R00947, EC 3.1.3.10). Catalysed by glucose-1-phosphatase: E0W69_014170.
- alpha-D-Glucose <=> beta-D-Glucose (R01602, EC 5.1.3.3). Catalysed by aldose 1-epimerase: E0W69_008240, E0W69_018760.
- beta-D-Glucose <=> beta-D-Glucose 6-phosphate. ATP + beta-D-Glucose <=> ADP + beta-D-Glucose 6-phosphate (R01600, EC 2.7.1.2). Catalysed by glucokinase: E0W69_000065, E0W69_004820.
- beta-D-Glucose <=> beta-D-Glucose 6-phosphate. Polyphosphate + beta-D-Glucose <=> Polyphosphate + beta-D-Glucose 6-phosphate (R02187, EC 2.7.1.63). Catalysed by polyphosphate glucokinase: E0W69_018500.
- alpha-D-Glucose <=> alpha-D-Glucose 6-phosphate. ATP + alpha-D-Glucose <=> ADP + alpha-D-Glucose 6-phosphate (R01786, EC 2.7.1.2). Catalysed by glucokinase: E0W69_000065, E0W69_004820.
- alpha-D-Glucose <=> alpha-D-Glucose 6-phosphate. Polyphosphate + alpha-D-Glucose <=> Polyphosphate + alpha-D-Glucose 6-phosphate (R02189, EC 2.7.1.63). Catalysed by polyphosphate glucokinase: E0W69_018500.
- D-Glucose 1-phosphate <=> alpha-D-Glucose 6-phosphate (R00959, EC 5.4.2.2). Catalysed by phosphoglucomutase: E0W69_019745.
- Butanoyl-CoA <=> Crotonoyl-CoA. Butanoyl-CoA + NAD+ <=> Crotonoyl-CoA + NADH + H+ (R01171, EC 1.3.1.44). Catalysed by enoyl-[acyl-carrier protein] reductase / trans-2-enoyl-CoA reductase (NAD+): E0W69_000590.
- D-Glucuronate <=> D-Fructuronate (R01482, EC 5.3.1.12). Catalysed by glucuronate isomerase: uxaC.
- Pyridoxine <=> Pyridoxal. Pyridoxine + NADP+ <=> Pyridoxal + NADPH + H+ (R01708, EC 1.1.1.65). Catalysed by pyridoxine 4-dehydrogenase: E0W69_007465, E0W69_007770.
- Pyridoxamine <=> Pyridoxal. Pyridoxamine + H2O + Oxygen <=> Pyridoxal + Ammonia + Hydrogen peroxide (R01710, EC 1.4.3.5). Catalysed by pyridoxamine 5'-phosphate oxidase: pdxH (E0W69_013365).
- Pyridoxine <=> Pyridoxal. Pyridoxine + Oxygen <=> Pyridoxal + Hydrogen peroxide (R01711, EC 1.4.3.5). Catalysed by pyridoxamine 5'-phosphate oxidase: pdxH.
- L-Homoserine <=> O-Phospho-L-homoserine. ATP + L-Homoserine <=> ADP + O-Phospho-L-homoserine (R01771, EC 2.7.1.39). Catalysed by homoserine kinase: E0W69_002290.
- O-Phospho-L-homoserine <=> L-Threonine. O-Phospho-L-homoserine + H2O <=> L-Threonine + Orthophosphate (R01466, EC 4.2.3.1). Catalysed by threonine synthase: thrC (E0W69_002295).
- L-Threonine <=> Glycine. L-Threonine <=> Glycine + Acetaldehyde (R00751, EC 4.1.2.48). Catalysed by threonine aldolase: E0W69_011535.
- L-Homoserine <=> L-Aspartate 4-semialdehyde. L-Homoserine + NAD+ <=> L-Aspartate 4-semialdehyde + NADH + H+ (R01773, EC 1.1.1.3). Catalysed by homoserine dehydrogenase: E0W69_015395; bifunctional aspartokinase / homoserine dehydrogenase 1: thrA.
- L-Homoserine <=> L-Aspartate 4-semialdehyde. L-Homoserine + NADP+ <=> L-Aspartate 4-semialdehyde + NADPH + H+ (R01775, EC 1.1.1.3). Catalysed by homoserine dehydrogenase: E0W69_015395; bifunctional aspartokinase / homoserine dehydrogenase 1: thrA.
- L-Homoserine <=> O-Succinyl-L-homoserine. Succinyl-CoA + L-Homoserine <=> CoA + O-Succinyl-L-homoserine (R01777, EC 2.3.1.46). Catalysed by homoserine O-acetyltransferase/O-succinyltransferase: E0W69_007300, metX (E0W69_015400).
- Pectin <=> Pectate. Pectin + n H2O <=> n Methanol + Pectate (R02362, EC 3.1.1.11). Catalysed by pectinesterase: E0W69_009110, E0W69_009115.
- L-Rhamnose <=> L-Rhamnulose (R02437, EC 5.3.1.14). Catalysed by L-rhamnose isomerase / sugar isomerase: E0W69_008105.
- 2,4-Diketo-3-deoxy-L-fuconate <=> (S)-Lactate. 2,4-Diketo-3-deoxy-L-fuconate + H2O <=> (S)-Lactate + Pyruvate (R10691, EC 3.7.1.26). Catalysed by 2,4-didehydro-3-deoxy-L-rhamnonate hydrolase: E0W69_010540.
- LL-2,6-Diaminoheptanedioate <=> meso-2,6-Diaminoheptanedioate (R02735, EC 5.1.1.7). Catalysed by diaminopimelate epimerase: E0W69_004145.
- meso-2,6-Diaminoheptanedioate <=> L-Lysine. meso-2,6-Diaminoheptanedioate <=> L-Lysine + CO2 (R00451, EC 4.1.1.20). Catalysed by diaminopimelate decarboxylase: lysA (E0W69_010940).
- 2-Carboxy-2,5-dihydro-5-oxofuran-2-acetate <=> 2-Oxo-2,3-dihydrofuran-5-acetate. 2-Carboxy-2,5-dihydro-5-oxofuran-2-acetate <=> 2-Oxo-2,3-dihydrofuran-5-acetate + CO2 (R03470, EC 4.1.1.44). Catalysed by 4-carboxymuconolactone decarboxylase: E0W69_007015.
- 7-Methyl-3-oxo-6-octenoyl-CoA <=> 5-Methylhex-4-enoyl-CoA + Acetyl-CoA. 7-Methyl-3-oxo-6-octenoyl-CoA + CoA <=> 5-Methylhex-4-enoyl-CoA + Acetyl-CoA (R08091, EC 2.3.1.16). Catalysed by acetyl-CoA acyltransferase: E0W69_012290.
- 5-Methyl-3-oxo-4-hexenoyl-CoA <=> 3-Methylcrotonyl-CoA. 5-Methyl-3-oxo-4-hexenoyl-CoA + CoA <=> 3-Methylcrotonyl-CoA + Acetyl-CoA (R08095, EC 2.3.1.16). Catalysed by acetyl-CoA acyltransferase: E0W69_012290.
- O-Phospho-L-serine <=> 3-Phosphonooxypyruvate. O-Phospho-L-serine + 2-Oxoglutarate <=> 3-Phosphonooxypyruvate + L-Glutamate (R04173, EC 2.6.1.52). Catalysed by phosphoserine aminotransferase: serC (E0W69_015120).
- 2,3,4,5-Tetrahydrodipicolinate <=> (2S,4S)-4-Hydroxy-2,3,4,5-tetrahydrodipicolinate. 2,3,4,5-Tetrahydrodipicolinate + NAD+ + H2O <=> (2S,4S)-4-Hydroxy-2,3,4,5-tetrahydrodipicolinate + NADH + H+ (R04198, EC 1.17.1.8). Catalysed by 4-hydroxy-tetrahydrodipicolinate reductase: dapB (E0W69_000620).
- 2,3,4,5-Tetrahydrodipicolinate <=> (2S,4S)-4-Hydroxy-2,3,4,5-tetrahydrodipicolinate. 2,3,4,5-Tetrahydrodipicolinate + NADP+ + H2O <=> (2S,4S)-4-Hydroxy-2,3,4,5-tetrahydrodipicolinate + NADPH + H+ (R04199, EC 1.17.1.8). Catalysed by 4-hydroxy-tetrahydrodipicolinate reductase: dapB.
- 2,3,4,5-Tetrahydrodipicolinate <=> N-Succinyl-2-L-amino-6-oxoheptanedioate. Succinyl-CoA + 2,3,4,5-Tetrahydrodipicolinate + H2O <=> CoA + N-Succinyl-2-L-amino-6-oxoheptanedioate (R04365, EC 2.3.1.117). Catalysed by 2,3,4,5-tetrahydropyridine-2,6-dicarboxylate N-succinyltransferase: E0W69_002255.
- N-Succinyl-LL-2,6-diaminoheptanedioate <=> N-Succinyl-2-L-amino-6-oxoheptanedioate. N-Succinyl-LL-2,6-diaminoheptanedioate + 2-Oxoglutarate <=> N-Succinyl-2-L-amino-6-oxoheptanedioate + L-Glutamate (R04475, EC 2.6.1.17). Catalysed by acetylornithine/N-succinyldiaminopimelate aminotransferase: E0W69_016690.
- trans-3-Chloro-2-propene-1-ol <=> trans-3-Chloroallyl aldehyde. trans-3-Chloro-2-propene-1-ol + NAD+ <=> trans-3-Chloroallyl aldehyde + NADH + H+ (R05233, EC 1.1.1.1). Catalysed by alcohol dehydrogenase, propanol-preferring: adhP.
- cis-3-Chloro-2-propene-1-ol <=> cis-3-Chloroallyl aldehyde. cis-3-Chloro-2-propene-1-ol + NAD+ <=> cis-3-Chloroallyl aldehyde + NADH + H+ (R05234, EC 1.1.1.1). Catalysed by alcohol dehydrogenase, propanol-preferring: adhP.
- Benzoylacetyl-CoA <=> Benzoyl-CoA. Benzoylacetyl-CoA + CoA <=> Benzoyl-CoA + Acetyl-CoA (R05506, EC 2.3.1.16). Catalysed by acetyl-CoA acyltransferase: E0W69_012290.
- D-Mannonate <=> 2-Dehydro-3-deoxy-D-gluconate. D-Mannonate <=> 2-Dehydro-3-deoxy-D-gluconate + H2O (R05606, EC 4.2.1.8). Catalysed by mannonate dehydratase: uxuA (E0W69_009165).
- 1-Hydroxymethylnaphthalene <=> 1-Naphthaldehyde. 1-Hydroxymethylnaphthalene + NAD+ <=> 1-Naphthaldehyde + NADH + H+ (R06917, EC 1.1.1.1). Catalysed by alcohol dehydrogenase, propanol-preferring: adhP.
- (2-Naphthyl)methanol <=> 2-Naphthaldehyde. (2-Naphthyl)methanol + NAD+ <=> 2-Naphthaldehyde + NADH + H+ (R06927, EC 1.1.1.1). Catalysed by alcohol dehydrogenase, propanol-preferring: adhP.
- Trinitrotoluene <=> 4-Hydroxylamino-2,6-dinitrotoluene. Trinitrotoluene + 2 NADPH + 2 H+ <=> 4-Hydroxylamino-2,6-dinitrotoluene + 2 NADP+ + H2O (R08014, EC 1.-.-.-). Catalysed by N-ethylmaleimide reductase: E0W69_006565.
- Trinitrotoluene <=> 4-Hydroxylamino-2,6-dinitrotoluene. Trinitrotoluene + 2 NADH + 2 H+ <=> 4-Hydroxylamino-2,6-dinitrotoluene + 2 NAD+ + H2O (R08017, EC 1.-.-.-). Catalysed by N-ethylmaleimide reductase: E0W69_006565.
- Trinitrotoluene <=> 2-Hydroxylamino-4,6-dinitrotoluene. Trinitrotoluene + 2 NADH + 2 H+ <=> 2-Hydroxylamino-4,6-dinitrotoluene + 2 NAD+ + H2O (R08042, EC 1.-.-.-). Catalysed by N-ethylmaleimide reductase: E0W69_006565.
- L-Fucose <=> L-Fucono-1,5-lactone. L-Fucose + NAD+ <=> L-Fucono-1,5-lactone + NADH + H+ (R08926, EC 1.1.1.122). Catalysed by D-threo-aldose 1-dehydrogenase: E0W69_006475.
- L-Fucono-1,5-lactone <=> L-Fuconate. L-Fucono-1,5-lactone + H2O <=> L-Fuconate (R10689, EC 3.1.1.120). Catalysed by L-fucono-1,5-lactonase: E0W69_010535.
- beta-L-Fucopyranose <=> L-Fucono-1,5-lactone. beta-L-Fucopyranose + NADP+ <=> L-Fucono-1,5-lactone + NADPH + H+ (R13105, EC 1.1.1.435). Catalysed by L-fucose dehydrogenase: E0W69_010530.
- 2-Aminoethylphosphonate <=> Phosphonoacetaldehyde. 2-Aminoethylphosphonate + Oxygen + H2O <=> Phosphonoacetaldehyde + Ammonia + Hydrogen peroxide (R13389, EC 1.5.3.27). Catalysed by 2-(methylaminoethyl)phosphonate oxidase: E0W69_014510.
- 3,24-Dioxocholest-4-en-26-oyl-CoA <=> 3-Oxochol-4-en-24-oyl-CoA. 3,24-Dioxocholest-4-en-26-oyl-CoA + CoA <=> 3-Oxochol-4-en-24-oyl-CoA + Propanoyl-CoA (R13467, EC 2.3.1.16). Catalysed by acetyl-CoA acyltransferase: E0W69_012290.
- 3,22-Dioxochol-4-en-24-oyl-CoA <=> 3-Oxopregnene-20-carboxyl-CoA. 3,22-Dioxochol-4-en-24-oyl-CoA + CoA <=> 3-Oxopregnene-20-carboxyl-CoA + Acetyl-CoA (R13471, EC 2.3.1.16). Catalysed by acetyl-CoA acyltransferase: E0W69_012290.
- 3-[(3aS,4S,5R,7aS)-5-Hydroxy-7a-methyl-1-oxooctahydro-1H-inden-4-yl]-3-oxopropanoyl-CoA <=> (3aS,4S,5R,7aS)-5-Hydroxy-7a-methyl-1-oxooctahydro-1H-indene-4-carboxyl-CoA + Acetyl-CoA. 3-[(3aS,4S,5R,7aS)-5-Hydroxy-7a-methyl-1-oxooctahydro-1H-inden-4-yl]-3-oxopropanoyl-CoA + CoA <=> (3aS,4S,5R,7aS)-5-Hydroxy-7a-methyl-1-oxooctahydro-1H-indene-4-carboxyl-CoA + Acetyl-CoA (R13479, EC 2.3.1.16). Catalysed by acetyl-CoA acyltransferase: E0W69_012290.
- 9-Carboxy-6-methyl-3,7-dioxononanoyl-CoA <=> 7-Carboxy-4-methyl-5-oxoheptanoyl-CoA. 9-Carboxy-6-methyl-3,7-dioxononanoyl-CoA + CoA <=> 7-Carboxy-4-methyl-5-oxoheptanoyl-CoA + Acetyl-CoA (R13483, EC 2.3.1.16). Catalysed by acetyl-CoA acyltransferase: E0W69_012290.

Other genes on the map:
- kduI (E0W69_003730): 5-dehydro-4-deoxy-D-glucuronate isomerase [K01815; EC 5.3.1.17]
- E0W69_016285: (2Fe-2S)-binding protein [K04755]

Modules complete in this genome:
- Formaldehyde assimilation, ribulose monophosphate pathway (M00345)
- Pentose phosphate pathway (Pentose phosphate cycle) (M00004)
- Pentose phosphate pathway, oxidative phase, glucose-6P => ribulose-5P (M00006)
- Pentose phosphate pathway, non-oxidative phase, fructose-6P => ribose-5P (M00007)
- Assimilatory sulfate reduction, sulfate => H2S (M00176)
- Galacturonate degradation, bacteria, galacturonate => pyruvate + glyceraldehyde-3P (M00631)
- Pentose phosphate pathway, archaea, fructose-6P => ribose-5P (M00580)
